One subsystem of AGORA2 Escherichia coli 180200, a genome-scale metabolic model of Escherichia coli 180200, version 2.01: 9 reactions and 9 genes.

1. 1-Phosphatidyl-1D-Myo-Inositol-3, 4-Bisphosphate 4-Phosphohydrolase, EC 3.1.3.66
   H2O + 1-phosphatidyl-1D-myo-inositol 3,4-bisphosphate(5-) → 1-phosphatidyl-1D-myo-inositol 3-phosphate(3-) + phosphate  (cytosol)
   Genes: EC180200_RS24715

2. Inositol-1, 4, 5-Trisphosphate 3-Kinase
   ATP + 1D-myo-inositol 1,4,5-trisphosphate(6-) → ADP + H+ + 1D-myo-inositol 1,3,4,5-tetrakisphosphate(8-)  (cytosol)
   Genes: WP_000570540.1 or EC180200_RS06880

3. Myo-Inositol 1-Phosphatase, EC 3.1.3.25
   H2O + 1D-myo-inositol 1-phosphate(2-) → myo-inositol + phosphate  (cytosol)
   Genes: EC180200_RS15285

4. Inositol-3, 4-Bisphosphate 4-Phosphatase, EC 3.1.3.66
   H2O + 1D-myo-Inositol 3,4-bisphosphate → 1D-myo-inositol 3-phosphate(2-) + phosphate  (cytosol)
   Genes: EC180200_RS24715

5. Myo-Inositol 3-Phosphatase, EC 3.1.3.25
   H2O + 1D-myo-inositol 3-phosphate(2-) → myo-inositol + phosphate  (cytosol)
   Genes: EC180200_RS15285

6. Myo-Inositol 4-Phosphatase, EC 3.1.3.25
   H2O + 1D-myo-inositol 4-phosphate(2-) → myo-inositol + phosphate  (cytosol)
   Genes: EC180200_RS15285

7. myo-Inositol-hexakisphosphate 6-phosphohydrolase
   H2O + myo-inositol hexakisphosphate(12-) ⇌ myo-inositol 1,3,4,5,6-pentakisphosphate(10-) + phosphate  (cytosol)
   Genes: EC180200_RS25860 or WP_001132955.1

8. Phosphatidylinositol-3,4,5-trisphosphate 3-phosphohydrolase
   H2O + 1-phosphatidyl-1D-myo-inositol 3,4,5-trisphosphate(7-) ⇌ phosphatidylinositol 4,5-bisphosphate + phosphate  (cytosol)
   Genes: WP_000491501.1

9. ATP:1-phosphatidyl-1D-myo-inositol-4-phosphate 5-phosphotransferase
   ATP + 1-phosphatidyl-1D-myo-inositol 4-phosphate(3-) ⇌ ADP + H+ + phosphatidylinositol 4,5-bisphosphate  (cytosol)
   Genes: WP_000818618.1 or WP_000193393.1

Subsystem: Inositol phosphate metabolism